# Cardiolipin Biosynthesis CL(14:0/17:0/i-22:0/24:0) (SMP0200505)

Organism: Homo sapiens
Category: Metabolite Pathway / Metabolic

## Summary
Cardiolipin (CL) is an important component of the inner mitochondrial membrane where it constitutes about 20% of the total lipid composition. It is essential for the optimal function of numerous enzymes that are involved in mitochondrial energy metabolism (Wikipedia). Cardiolipin biosynthesis occurs mainly in the mitochondria, but there also exists an alternative synthesis route for CDP-diacylglycerol that takes place in the endoplasmic reticulum. This second route may supplement this pathway. All membrane-localized enzymes are coloured dark green in the image. First, dihydroxyacetone phosphate (or glycerone phosphate) from glycolysis is used by the cytosolic enzyme glycerol-3-phosphate dehydrogenase [NAD(+)] to synthesize sn-glycerol 3-phosphate. Second, the mitochondrial outer membrane enzyme glycerol-3-phosphate acyltransferase esterifies an acyl-group to the sn-1 position of sn-glycerol 3-phosphate to form 1-acyl-sn-glycerol 3-phosphate (lysophosphatidic acid or LPA). Third, the enzyme 1-acyl-sn-glycerol-3-phosphate acyltransferase converts LPA into phosphatidic acid (PA or 1,2-diacyl-sn-glycerol 3-phosphate) by esterifying an acyl-group to the sn-2 position of the glycerol backbone. PA is then transferred to the inner mitochondrial membrane to continue cardiolipin synthesis. Fourth, magnesium-dependent phosphatidate cytidylyltransferase catalyzes the conversion of PA into CDP-diacylglycerol. Fifth, CDP-diacylglycerol--glycerol-3-phosphate 3-phosphatidyltransferase synthesizes phosphatidylglycerophosphate (PGP). Sixth, phosphatidylglycerophosphatase and protein-tyrosine phosphatase dephosphorylates PGP to form phosphatidylglycerol (PG). Last, cardiolipin synthase catalyzes the synthesis of cardiolipin by transferring a phosphatidyl group from a second CDP-diacylglycerol to PG. It requires a divalent metal cation cofactor.

## References
PMID 16678169, PMID 21173190, PMID 22409430, PMID 16460752, PMID 24549054, PMID 7772607, PMID 14702039, PMID 17974005